Naphthalene degradation in Escherichia coli 3006
Subsystem of AGORA2 Escherichia coli 3006, a genome-scale metabolic model of Escherichia coli 3006, version 2.01. It holds 5 reactions and 5 genes.

reaction | equation | compartment | EC | gene rule | PMID
HSNOOX: salicylate,NADH:oxygen oxidoreductase | 4-Hydroxymethylsalicylate + 2 H+ + NADH + O2 → 4-Hydroxymethylcatechol + CO2 + H2O + NAD+ | cytosol | 1.14.13.1 | WP_000170150.1 | -
MCREAOOX: salicylate,NADH:oxygen oxidoreductase | 2 H+ + m-Cresotic acid + NADH + O2 → 4-Methylcatechol + CO2 + H2O + NAD+ | cytosol | 1.14.13.1 | WP_000170150.1 | -
NP2MSUCCS: Spore photoproduct lyase (EC 4.1.99.-) | 2-Methylnaphthalene + Fumarate → Naphthyl-2-methyl-succinic acid | cytosol | 4.1.99.- | WP_001076997.1 | -
SNCOAT: Acetyl-CoA:acetoacetyl-CoA transferase, alpha subunit (EC 2.8.3.8) | Naphthyl-2-methyl-succinic acid + Succinyl-CoA ⇌ Naphthyl-2-methyl-succinyl-CoA + Succinate | cytosol | 2.8.3.- | (EC3006_RS11225 or EC3006_RS14160) and (EC3006_RS11230 or EC3006_RS14160) | -
SNOOX: salicylate,NADH:oxygen oxidoreductase | 3-Methylsalicylate + 2 H+ + NADH + O2 → 3-Methylcatechol + CO2 + H2O + NAD+ | cytosol | 1.14.13.1 | WP_000170150.1 | -

Genes: WP_000170150.1, WP_001076997.1, EC3006_RS11225, EC3006_RS14160, EC3006_RS11230